Organism: Escherichia coli SE15
Category: Metabolic
Propagated by homology from PW000795

Summary
Galactarate is a naturally occurring dicarboxylic acid analog of D-galactose. E. coli can use both diacid sugars galactarate and D-glucarate as the sole source of carbon for growth. The initial step in the degradation of galactarate is its dehydration to 5-dehydro-4-deoxy-D-glucarate(2--) by galactarate dehydratase. Glucaric acid can also be dehydrated by a glucarate dehydratase resulting in water and 5-dehydro-4-deoxy-D-glucarate(2--). The 5-dehydro-4-deoxy-D-glucarate(2--) is then metabolized by a alpha-dehydro-beta-deoxy-D-glucarate aldolase resulting in pyruvic acid and a tartonate semialdehyde. Pyruvic acid interacts with coenzyme A through a NAD driven Pyruvate dehydrogenase complex resulting in a carbon dioxide, an NADH and an acetyl-CoA. The tartronate semialdehyde interacts with a hydrogen ion through a NADPH driven tartronate semialdehyde reductase resulting in a NADP and a glyceric acid. The glyceric acid is phosphorylated by an ATP-driven glycerate kinase 2 resulting in an ADP, a hydrogen ion and a 2-phosphoglyceric acid. The latter compound is dehydrated by an enolase resulting in the release of water and a phosphoenolpyruvic acid. The phosphoenolpyruvic acid interacts with a hydrogen ion through an ADP driven pyruvate kinase resulting in an ATP and a pyruvic acid. The pyruvic acid then interacts with water and an ATP through a phosphoenolpyruvate synthetase resulting in the release of a hydrogen ion, a phosphate, an AMP and a Phosphoenolpyruvic acid.

Pathway: D-Glucarate and D-Galactarate Degradation (PW403072)